One subsystem of Phyllobacterium_sp_MAG_01_testmultiplegenomes (TheMEMOLab/SalmonMicrobialGenomeAtlas_SMGA), a genome-scale metabolic model of an organism or community that the file does not name: 7 reactions and 6 genes.
The model file names no subsystems; reactions are grouped by the subsystem or pathway that their identifiers have in BiGG, VMH, KEGG or MetaCyc, so a group may be only a fragment of its pathway.

reaction | equation | compartment | EC | gene rule | PMID
UDP N acetylmuramoyl L alanyl D glutamyl L lysine alanyl D alanine | ATP + D-Alanyl-D-alanine + UDP-N-acetylmuramoyl-L-alanyl-gamma-D-glutamyl-L-lysine => ADP + Phosphate + H+ + UDP-N-acetylmuramoyl-L-alanyl-gamma-D-glutamyl-L-lysyl-D-alanyl-D-alanine | cytosol | 6.3.2.10 | Phyllobacterium_sp._MAG_01__testmultiplegenomes.RAST.CDS.2861 | -
UDPMurAcoyl L Ala D gamma Glu L Lys D Ala D Ala undecaprenyl phosphate phospho N acetylmuramoyl pentapeptide transferase | UDP-N-acetylmuramoyl-L-alanyl-gamma-D-glutamyl-L-lysyl-D-alanyl-D-alanine + Undecaprenyl phosphate <=> UMP + Undecaprenyl-diphospho-N-acetylmuramoyl-L-alanyl-gamma-D-glutamyl-L-lysyl-D-alanyl-D-alanine | cytosol | 2.7.8.13 | Phyllobacterium_sp._MAG_01__testmultiplegenomes.RAST.CDS.2862 | -
UDP N acetyl D glucosamine N acetyl alpha D muramyloyl L Ala gamma D Glu L Lys D Ala D Ala diphosphoundecaprenol 4 beta N acetylglucosaminlytransferase | UDP-N-acetyl-D-glucosamine + Undecaprenyl-diphospho-N-acetylmuramoyl-L-alanyl-gamma-D-glutamyl-L-lysyl-D-alanyl-D-alanine <=> UDP + Undecaprenyl-diphospho-N-acetylmuramoyl-(N-acetylglucosamine)-L-alanyl-gamma-D-glutamyl-L-lysyl-D-alanyl-D-alanine | cytosol | 2.4.1.227 | Phyllobacterium_sp._MAG_01__testmultiplegenomes.RAST.CDS.720 | -
Undecaprenyl diphospho N acetylmuramoyl N acetylglucosamine L alanyl gamma D glutamyl L lysyl D alanyl D alanine ammonia ligase ADP forming | ATP + Ammonium + Undecaprenyl-diphospho-N-acetylmuramoyl-(N-acetylglucosamine)-L-alanyl-gamma-D-glutamyl-L-lysyl-D-alanyl-D-alanine => ADP + Phosphate + H+ + Undecaprenyl-diphospho-N-acetylmuramoyl-(N-acetylglucosamine)-L-alanyl-D-isoglutaminyl-L-lysyl-D-alanyl-D-alanine | cytosol | 6.3.5.- | Phyllobacterium_sp._MAG_01__testmultiplegenomes.RAST.CDS.2586 | -
UDP N acetylmuramoyl L alanyl gamma D glutamyl meso 2 6 diaminopimeloyl D alanyl D alanine undecaprenyl phosphate phospho N acetylmuramoyl pentapeptide transferase | UDP-N-acetylmuramoyl-L-alanyl-D-glutamyl-meso-2,6-diaminopimeloyl-D-alanyl-D-alanine + Undecaprenyl phosphate <=> UMP + Undecaprenyl-diphospho-N-acetylmuramoyl-L-alanyl-D-glutamyl-meso-2,6-diaminopimeloyl-D-alanyl-D-alanine | cytosol | 2.7.8.13 | Phyllobacterium_sp._MAG_01__testmultiplegenomes.RAST.CDS.2862 | -
UDP N acetyl D glucosamine undecaprenyl diphospho N acetylmuramoyl L alanyl gamma D glutamyl meso 2 6 diaminopimeloyl D alanyl D alanine 4 beta N acetylglucosaminlytransferase | UDP-N-acetyl-D-glucosamine + Undecaprenyl-diphospho-N-acetylmuramoyl-L-alanyl-D-glutamyl-meso-2,6-diaminopimeloyl-D-alanyl-D-alanine <=> UDP + Undecaprenyl-diphospho-N-acetylmuramoyl-(N-acetylglucosamine)-L-ala-D-glu-meso-2,6-diaminopimeloyl-D-ala-D-ala | cytosol | 2.4.1.227 | Phyllobacterium_sp._MAG_01__testmultiplegenomes.RAST.CDS.720 | -
undecaprenyl diphosphate phosphohydrolase | H2O + Undecaprenyl diphosphate => Phosphate + 2 H+ + Undecaprenyl phosphate | cytosol | 3.6.1.27 | Phyllobacterium_sp._MAG_01__testmultiplegenomes.RAST.CDS.1576 or Phyllobacterium_sp._MAG_01__testmultiplegenomes.RAST.CDS.1932 | -

Genes: Phyllobacterium_sp._MAG_01__testmultiplegenomes.RAST.CDS.2861, Phyllobacterium_sp._MAG_01__testmultiplegenomes.RAST.CDS.2586, Phyllobacterium_sp._MAG_01__testmultiplegenomes.RAST.CDS.720, Phyllobacterium_sp._MAG_01__testmultiplegenomes.RAST.CDS.1576, Phyllobacterium_sp._MAG_01__testmultiplegenomes.RAST.CDS.1932, Phyllobacterium_sp._MAG_01__testmultiplegenomes.RAST.CDS.2862

Subsystem: Peptidoglycan biosynthesis